# Fatty acid metabolism - Mycolicibacterium aichiense
KEGG pathway maic01212
Organism: Mycolicibacterium aichiense (Prokaryotes > Bacteria > Actinomycetota > Mycolicibacterium)
Projected from a reference pathway through KEGG orthologs, so not all of it need apply to this organism.
Class: Pathway map

## Fatty acid biosynthesis, elongation (module M00083, complete in this genome)
(1) Acetyl-[acyl-carrier protein] + Malonyl-[acyl-carrier protein] => Acetoacetyl-[acp]. Acetyl-[acyl-carrier protein] + Malonyl-[acyl-carrier protein] <=> Acetoacetyl-[acp] + CO2 + Acyl-carrier protein (R04355, EC 2.3.1.-). Catalysed by fatty acid synthase, bacteria type: MAIC_37410.
(2) Acetoacetyl-[acp] => (3R)-3-Hydroxybutanoyl-[acyl-carrier protein]. (3R)-3-Hydroxybutanoyl-[acyl-carrier protein] + NADP+ <=> Acetoacetyl-[acp] + NADPH + H+ (R04533, EC 1.1.1.100, 2.3.1.-). Catalysed by 3-oxoacyl-[acyl-carrier protein] reductase: bdhA (MAIC_03730), MAIC_05310, fabG_3 (MAIC_07440), MAIC_07580, MAIC_08570, MAIC_08610, MAIC_08700, MAIC_09970, MAIC_16860, MAIC_23530, MAIC_26720, MAIC_36860, MAIC_43800, fabG4 (MAIC_53000), MAIC_55640, MAIC_55810; fatty acid synthase, bacteria type: MAIC_37410.
(3) (3R)-3-Hydroxybutanoyl-[acyl-carrier protein] => But-2-enoyl-[acyl-carrier protein]. (3R)-3-Hydroxybutanoyl-[acyl-carrier protein] <=> But-2-enoyl-[acyl-carrier protein] + H2O (R04428, EC 2.3.1.-). Catalysed by fatty acid synthase, bacteria type: MAIC_37410.
(4) But-2-enoyl-[acyl-carrier protein] => Butyryl-[acp]. Butyryl-[acp] + NAD+ <=> But-2-enoyl-[acyl-carrier protein] + NADH + H+ (R04429, EC 1.3.1.9, 2.3.1.-). Catalysed by enoyl-[acyl-carrier protein] reductase II: MAIC_19030; fatty acid synthase, bacteria type: MAIC_37410.
(5) Butyryl-[acp] + Malonyl-[acyl-carrier protein] => 3-Oxohexanoyl-[acp]. Butyryl-[acp] + Malonyl-[acyl-carrier protein] <=> 3-Oxohexanoyl-[acp] + CO2 + Acyl-carrier protein (R04952, EC 2.3.1.-). Catalysed by fatty acid synthase, bacteria type: MAIC_37410.
(6) 3-Oxohexanoyl-[acp] => (3R)-3-Hydroxyhexanoyl-[acyl-carrier protein]. (3R)-3-Hydroxyhexanoyl-[acyl-carrier protein] + NADP+ <=> 3-Oxohexanoyl-[acp] + NADPH + H+ (R04953, EC 1.1.1.100, 2.3.1.-). Catalysed by 3-oxoacyl-[acyl-carrier protein] reductase: bdhA, MAIC_05310, fabG_3, MAIC_07580, MAIC_08570, MAIC_08610, MAIC_08700, MAIC_09970, MAIC_16860, MAIC_23530, MAIC_26720, MAIC_36860, MAIC_43800, fabG4, MAIC_55640, MAIC_55810; fatty acid synthase, bacteria type: MAIC_37410.
(7) (3R)-3-Hydroxyhexanoyl-[acyl-carrier protein] => trans-Hex-2-enoyl-[acp]. (3R)-3-Hydroxyhexanoyl-[acyl-carrier protein] <=> trans-Hex-2-enoyl-[acp] + H2O (R04954, EC 2.3.1.-). Catalysed by fatty acid synthase, bacteria type: MAIC_37410.
(8) trans-Hex-2-enoyl-[acp] => Hexanoyl-[acp]. Hexanoyl-[acp] + NAD+ <=> trans-Hex-2-enoyl-[acp] + NADH + H+ (R04955, EC 1.3.1.9, 2.3.1.-). Catalysed by enoyl-[acyl-carrier protein] reductase II: MAIC_19030; fatty acid synthase, bacteria type: MAIC_37410.
(9) Hexanoyl-[acp] + Malonyl-[acyl-carrier protein] => 3-Oxooctanoyl-[acp]. Hexanoyl-[acp] + Malonyl-[acyl-carrier protein] <=> 3-Oxooctanoyl-[acp] + CO2 + Acyl-carrier protein (R04957, EC 2.3.1.-). Catalysed by fatty acid synthase, bacteria type: MAIC_37410.
(10) 3-Oxooctanoyl-[acp] => (3R)-3-Hydroxyoctanoyl-[acyl-carrier protein]. (3R)-3-Hydroxyoctanoyl-[acyl-carrier protein] + NADP+ <=> 3-Oxooctanoyl-[acp] + NADPH + H+ (R04536, EC 1.1.1.100, 2.3.1.-). Catalysed by 3-oxoacyl-[acyl-carrier protein] reductase: bdhA, MAIC_05310, fabG_3, MAIC_07580, MAIC_08570, MAIC_08610, MAIC_08700, MAIC_09970, MAIC_16860, MAIC_23530, MAIC_26720, MAIC_36860, MAIC_43800, fabG4, MAIC_55640, MAIC_55810; fatty acid synthase, bacteria type: MAIC_37410.
(11) (3R)-3-Hydroxyoctanoyl-[acyl-carrier protein] => trans-Oct-2-enoyl-[acp]. (3R)-3-Hydroxyoctanoyl-[acyl-carrier protein] <=> trans-Oct-2-enoyl-[acp] + H2O (R04537, EC 2.3.1.-). Catalysed by fatty acid synthase, bacteria type: MAIC_37410.
(12) trans-Oct-2-enoyl-[acp] => Octanoyl-[acp]. Octanoyl-[acp] + NAD+ <=> trans-Oct-2-enoyl-[acp] + NADH + H+ (R04958, EC 1.3.1.9, 2.3.1.-). Catalysed by enoyl-[acyl-carrier protein] reductase II: MAIC_19030; fatty acid synthase, bacteria type: MAIC_37410.
(13) Octanoyl-[acp] + Malonyl-[acyl-carrier protein] => 3-Oxodecanoyl-[acp]. Octanoyl-[acp] + Malonyl-[acyl-carrier protein] <=> 3-Oxodecanoyl-[acp] + CO2 + Acyl-carrier protein (R04960, EC 2.3.1.-). Catalysed by fatty acid synthase, bacteria type: MAIC_37410.
(14) 3-Oxodecanoyl-[acp] => (3R)-3-Hydroxydecanoyl-[acyl-carrier protein]. (3R)-3-Hydroxydecanoyl-[acyl-carrier protein] + NADP+ <=> 3-Oxodecanoyl-[acp] + NADPH (R04534, EC 1.1.1.100, 2.3.1.-). Catalysed by 3-oxoacyl-[acyl-carrier protein] reductase: bdhA, MAIC_05310, fabG_3, MAIC_07580, MAIC_08570, MAIC_08610, MAIC_08700, MAIC_09970, MAIC_16860, MAIC_23530, MAIC_26720, MAIC_36860, MAIC_43800, fabG4, MAIC_55640, MAIC_55810; fatty acid synthase, bacteria type: MAIC_37410.
(15) (3R)-3-Hydroxydecanoyl-[acyl-carrier protein] => trans-Dec-2-enoyl-[acp]. (3R)-3-Hydroxydecanoyl-[acyl-carrier protein] <=> trans-Dec-2-enoyl-[acp] + H2O (R04535, EC 2.3.1.-). Catalysed by fatty acid synthase, bacteria type: MAIC_37410.
(16) trans-Dec-2-enoyl-[acp] => Decanoyl-[acp]. Decanoyl-[acp] + NAD+ <=> trans-Dec-2-enoyl-[acp] + NADH + H+ (R04961, EC 1.3.1.9, 2.3.1.-). Catalysed by enoyl-[acyl-carrier protein] reductase II: MAIC_19030; fatty acid synthase, bacteria type: MAIC_37410.
(17) Decanoyl-[acp] + Malonyl-[acyl-carrier protein] => 3-Oxododecanoyl-[acp]. Decanoyl-[acp] + Malonyl-[acyl-carrier protein] <=> 3-Oxododecanoyl-[acp] + CO2 + Acyl-carrier protein (R04963, EC 2.3.1.-). Catalysed by fatty acid synthase, bacteria type: MAIC_37410.
(18) 3-Oxododecanoyl-[acp] => (3R)-3-Hydroxydodecanoyl-[acyl-carrier protein]. (3R)-3-Hydroxydodecanoyl-[acyl-carrier protein] + NADP+ <=> 3-Oxododecanoyl-[acp] + NADPH + H+ (R04964, EC 1.1.1.100, 2.3.1.-). Catalysed by 3-oxoacyl-[acyl-carrier protein] reductase: bdhA, MAIC_05310, fabG_3, MAIC_07580, MAIC_08570, MAIC_08610, MAIC_08700, MAIC_09970, MAIC_16860, MAIC_23530, MAIC_26720, MAIC_36860, MAIC_43800, fabG4, MAIC_55640, MAIC_55810; fatty acid synthase, bacteria type: MAIC_37410.
(19) (3R)-3-Hydroxydodecanoyl-[acyl-carrier protein] => trans-Dodec-2-enoyl-[acp]. (3R)-3-Hydroxydodecanoyl-[acyl-carrier protein] <=> trans-Dodec-2-enoyl-[acp] + H2O (R04965, EC 2.3.1.-). Catalysed by fatty acid synthase, bacteria type: MAIC_37410.
(20) trans-Dodec-2-enoyl-[acp] => Dodecanoyl-[acyl-carrier protein]. Dodecanoyl-[acyl-carrier protein] + NAD+ <=> trans-Dodec-2-enoyl-[acp] + NADH + H+ (R04724, EC 1.3.1.9, 2.3.1.-). Catalysed by enoyl-[acyl-carrier protein] reductase II: MAIC_19030; fatty acid synthase, bacteria type: MAIC_37410.
(21) Dodecanoyl-[acyl-carrier protein] + Malonyl-[acyl-carrier protein] => 3-Oxotetradecanoyl-[acp]. Dodecanoyl-[acyl-carrier protein] + Malonyl-[acyl-carrier protein] <=> 3-Oxotetradecanoyl-[acp] + CO2 + Acyl-carrier protein (R04726, EC 2.3.1.-). Catalysed by fatty acid synthase, bacteria type: MAIC_37410.
(22) 3-Oxotetradecanoyl-[acp] => (3R)-3-Hydroxytetradecanoyl-[acyl-carrier protein]. (3R)-3-Hydroxytetradecanoyl-[acyl-carrier protein] + NADP+ <=> 3-Oxotetradecanoyl-[acp] + NADPH + H+ (R04566, EC 1.1.1.100, 2.3.1.-). Catalysed by 3-oxoacyl-[acyl-carrier protein] reductase: bdhA, MAIC_05310, fabG_3, MAIC_07580, MAIC_08570, MAIC_08610, MAIC_08700, MAIC_09970, MAIC_16860, MAIC_23530, MAIC_26720, MAIC_36860, MAIC_43800, fabG4, MAIC_55640, MAIC_55810; fatty acid synthase, bacteria type: MAIC_37410.
(23) (3R)-3-Hydroxytetradecanoyl-[acyl-carrier protein] => trans-Tetradec-2-enoyl-[acp]. (3R)-3-Hydroxytetradecanoyl-[acyl-carrier protein] <=> trans-Tetradec-2-enoyl-[acp] + H2O (R04568, EC 2.3.1.-). Catalysed by fatty acid synthase, bacteria type: MAIC_37410.
(24) trans-Tetradec-2-enoyl-[acp] => Tetradecanoyl-[acp]. Tetradecanoyl-[acp] + NAD+ <=> trans-Tetradec-2-enoyl-[acp] + NADH + H+ (R04966, EC 1.3.1.9, 2.3.1.-). Catalysed by enoyl-[acyl-carrier protein] reductase II: MAIC_19030; fatty acid synthase, bacteria type: MAIC_37410.
(25) Tetradecanoyl-[acp] + Malonyl-[acyl-carrier protein] => 3-Oxohexadecanoyl-[acp]. Tetradecanoyl-[acp] + Malonyl-[acyl-carrier protein] <=> 3-Oxohexadecanoyl-[acp] + CO2 + Acyl-carrier protein (R04968, EC 2.3.1.-). Catalysed by fatty acid synthase, bacteria type: MAIC_37410.
(26) 3-Oxohexadecanoyl-[acp] => (3R)-3-Hydroxypalmitoyl-[acyl-carrier protein]. (3R)-3-Hydroxypalmitoyl-[acyl-carrier protein] + NADP+ <=> 3-Oxohexadecanoyl-[acp] + NADPH + H+ (R04543, EC 1.1.1.100, 2.3.1.-). Catalysed by 3-oxoacyl-[acyl-carrier protein] reductase: bdhA, MAIC_05310, fabG_3, MAIC_07580, MAIC_08570, MAIC_08610, MAIC_08700, MAIC_09970, MAIC_16860, MAIC_23530, MAIC_26720, MAIC_36860, MAIC_43800, fabG4, MAIC_55640, MAIC_55810; fatty acid synthase, bacteria type: MAIC_37410.
(27) (3R)-3-Hydroxypalmitoyl-[acyl-carrier protein] => trans-Hexadec-2-enoyl-[acp]. (3R)-3-Hydroxypalmitoyl-[acyl-carrier protein] <=> trans-Hexadec-2-enoyl-[acp] + H2O (R04544, EC 2.3.1.-). Catalysed by fatty acid synthase, bacteria type: MAIC_37410.
(28) trans-Hexadec-2-enoyl-[acp] => Hexadecanoyl-[acp]. Hexadecanoyl-[acp] + NAD+ <=> trans-Hexadec-2-enoyl-[acp] + NADH + H+ (R04969, EC 1.3.1.9, 2.3.1.-). Catalysed by enoyl-[acyl-carrier protein] reductase II: MAIC_19030; fatty acid synthase, bacteria type: MAIC_37410.

## beta-Oxidation (module M00087, complete in this genome)
(1) Palmitoyl-CoA => trans-Hexadec-2-enoyl-CoA. Palmitoyl-CoA + FAD <=> trans-Hexadec-2-enoyl-CoA + FADH2 (R01279, EC 1.3.3.6, 1.3.8.7, 1.3.8.8). Catalysed by acyl-CoA oxidase: MAIC_35100; acyl-CoA dehydrogenase: MAIC_02580, MAIC_02730, MAIC_06300, fadE13 (MAIC_09600), MAIC_14900, MAIC_15170, MAIC_22890, MAIC_37490, MAIC_38110, MAIC_38550, MAIC_38580, MAIC_44490, acd_3 (MAIC_51360), MAIC_53330, MAIC_54550, fadE1 (MAIC_55230); long-chain-acyl-CoA dehydrogenase: fadE20 (MAIC_20540).
(2) trans-Hexadec-2-enoyl-CoA <=> (S)-3-Hydroxyhexadecanoyl-CoA. (S)-3-Hydroxyhexadecanoyl-CoA <=> trans-Hexadec-2-enoyl-CoA + H2O (R04738, EC 4.2.1.17). Catalysed by enoyl-CoA hydratase: echA17 (MAIC_17160), MAIC_24270, MAIC_37070, echA8 (MAIC_44260); 3-hydroxyacyl-CoA dehydrogenase / enoyl-CoA hydratase / 3-hydroxybutyryl-CoA epimerase: fadB (MAIC_08100).
(3) (S)-3-Hydroxyhexadecanoyl-CoA <=> 3-Oxopalmitoyl-CoA. (S)-3-Hydroxyhexadecanoyl-CoA + NAD+ <=> 3-Oxopalmitoyl-CoA + NADH + H+ (R04737, EC 1.1.1.35). Catalysed by 3-hydroxyacyl-CoA dehydrogenase / enoyl-CoA hydratase / 3-hydroxybutyryl-CoA epimerase: fadB.
(4) 3-Oxopalmitoyl-CoA <=> Tetradecanoyl-CoA + Acetyl-CoA. Tetradecanoyl-CoA + Acetyl-CoA <=> CoA + 3-Oxopalmitoyl-CoA (R03991, EC 2.3.1.16). Catalysed by acetyl-CoA acyltransferase: MAIC_07560, MAIC_22710, ltp1_1 (MAIC_27450), MAIC_38560, MAIC_43400, ltp1_2 (MAIC_44540), MAIC_50650.
(5) Tetradecanoyl-CoA => trans-Tetradec-2-enoyl-CoA. Tetradecanoyl-CoA + FAD <=> trans-Tetradec-2-enoyl-CoA + FADH2 (R03990, EC 1.3.3.6, 1.3.8.7, 1.3.8.8). Catalysed by acyl-CoA oxidase: MAIC_35100; acyl-CoA dehydrogenase: MAIC_02580, MAIC_02730, MAIC_06300, fadE13, MAIC_14900, MAIC_15170, MAIC_22890, MAIC_37490, MAIC_38110, MAIC_38550, MAIC_38580, MAIC_44490, acd_3, MAIC_53330, MAIC_54550, fadE1; long-chain-acyl-CoA dehydrogenase: fadE20.
(6) trans-Tetradec-2-enoyl-CoA <=> (S)-3-Hydroxytetradecanoyl-CoA. (S)-3-Hydroxytetradecanoyl-CoA <=> trans-Tetradec-2-enoyl-CoA + H2O (R04740, EC 4.2.1.17). Catalysed by enoyl-CoA hydratase: echA17, MAIC_24270, MAIC_37070, echA8; 3-hydroxyacyl-CoA dehydrogenase / enoyl-CoA hydratase / 3-hydroxybutyryl-CoA epimerase: fadB.
(7) (S)-3-Hydroxytetradecanoyl-CoA <=> 3-Oxotetradecanoyl-CoA. (S)-3-Hydroxytetradecanoyl-CoA + NAD+ <=> 3-Oxotetradecanoyl-CoA + NADH (R04739, EC 1.1.1.35). Catalysed by 3-hydroxyacyl-CoA dehydrogenase / enoyl-CoA hydratase / 3-hydroxybutyryl-CoA epimerase: fadB.
(8) 3-Oxotetradecanoyl-CoA <=> Lauroyl-CoA + Acetyl-CoA. Lauroyl-CoA + Acetyl-CoA <=> CoA + 3-Oxotetradecanoyl-CoA (R03858, EC 2.3.1.16). Catalysed by acetyl-CoA acyltransferase: MAIC_07560, MAIC_22710, ltp1_1, MAIC_38560, MAIC_43400, ltp1_2, MAIC_50650.
(9) Lauroyl-CoA => 2-trans-Dodecenoyl-CoA. Lauroyl-CoA + FAD <=> 2-trans-Dodecenoyl-CoA + FADH2 (R03857, EC 1.3.3.6, 1.3.8.7, 1.3.8.8). Catalysed by acyl-CoA oxidase: MAIC_35100; acyl-CoA dehydrogenase: MAIC_02580, MAIC_02730, MAIC_06300, fadE13, MAIC_14900, MAIC_15170, MAIC_22890, MAIC_37490, MAIC_38110, MAIC_38550, MAIC_38580, MAIC_44490, acd_3, MAIC_53330, MAIC_54550, fadE1; long-chain-acyl-CoA dehydrogenase: fadE20.
(10) 2-trans-Dodecenoyl-CoA <=> (S)-3-Hydroxydodecanoyl-CoA. (S)-3-Hydroxydodecanoyl-CoA <=> 2-trans-Dodecenoyl-CoA + H2O (R04170, EC 4.2.1.17). Catalysed by enoyl-CoA hydratase: echA17, MAIC_24270, MAIC_37070, echA8; 3-hydroxyacyl-CoA dehydrogenase / enoyl-CoA hydratase / 3-hydroxybutyryl-CoA epimerase: fadB.
(11) (S)-3-Hydroxydodecanoyl-CoA <=> 3-Oxododecanoyl-CoA. (S)-3-Hydroxydodecanoyl-CoA + NAD+ <=> 3-Oxododecanoyl-CoA + NADH + H+ (R04741, EC 1.1.1.35). Catalysed by 3-hydroxyacyl-CoA dehydrogenase / enoyl-CoA hydratase / 3-hydroxybutyryl-CoA epimerase: fadB.
(12) 3-Oxododecanoyl-CoA <=> Decanoyl-CoA + Acetyl-CoA. Decanoyl-CoA + Acetyl-CoA <=> CoA + 3-Oxododecanoyl-CoA (R04742, EC 2.3.1.16). Catalysed by acetyl-CoA acyltransferase: MAIC_07560, MAIC_22710, ltp1_1, MAIC_38560, MAIC_43400, ltp1_2, MAIC_50650.
(13) Decanoyl-CoA => trans-Dec-2-enoyl-CoA. Decanoyl-CoA + FAD <=> trans-Dec-2-enoyl-CoA + FADH2 (R04754, EC 1.3.3.6, 1.3.8.7, 1.3.8.8). Catalysed by acyl-CoA oxidase: MAIC_35100; acyl-CoA dehydrogenase: MAIC_02580, MAIC_02730, MAIC_06300, fadE13, MAIC_14900, MAIC_15170, MAIC_22890, MAIC_37490, MAIC_38110, MAIC_38550, MAIC_38580, MAIC_44490, acd_3, MAIC_53330, MAIC_54550, fadE1; long-chain-acyl-CoA dehydrogenase: fadE20.
(14) trans-Dec-2-enoyl-CoA <=> (S)-Hydroxydecanoyl-CoA. (S)-Hydroxydecanoyl-CoA <=> trans-Dec-2-enoyl-CoA + H2O (R04744, EC 4.2.1.17). Catalysed by enoyl-CoA hydratase: echA17, MAIC_24270, MAIC_37070, echA8; 3-hydroxyacyl-CoA dehydrogenase / enoyl-CoA hydratase / 3-hydroxybutyryl-CoA epimerase: fadB.
(15) (S)-Hydroxydecanoyl-CoA <=> 3-Oxodecanoyl-CoA. Reaction R04743. No gene is listed for this step.
(16) 3-Oxodecanoyl-CoA <=> Octanoyl-CoA + Acetyl-CoA. Octanoyl-CoA + Acetyl-CoA <=> CoA + 3-Oxodecanoyl-CoA (R03778, EC 2.3.1.16). Catalysed by acetyl-CoA acyltransferase: MAIC_07560, MAIC_22710, ltp1_1, MAIC_38560, MAIC_43400, ltp1_2, MAIC_50650.
(17) Octanoyl-CoA => trans-Oct-2-enoyl-CoA. Octanoyl-CoA + FAD <=> trans-Oct-2-enoyl-CoA + FADH2 (R03777, EC 1.3.3.6, 1.3.8.7, 1.3.8.8). Catalysed by acyl-CoA oxidase: MAIC_35100; acyl-CoA dehydrogenase: MAIC_02580, MAIC_02730, MAIC_06300, fadE13, MAIC_14900, MAIC_15170, MAIC_22890, MAIC_37490, MAIC_38110, MAIC_38550, MAIC_38580, MAIC_44490, acd_3, MAIC_53330, MAIC_54550, fadE1; long-chain-acyl-CoA dehydrogenase: fadE20.
(18) trans-Oct-2-enoyl-CoA <=> (S)-3-Hydroxyoctanoyl-CoA. (S)-3-Hydroxyoctanoyl-CoA <=> trans-Oct-2-enoyl-CoA + H2O (R04746, EC 4.2.1.17). Catalysed by enoyl-CoA hydratase: echA17, MAIC_24270, MAIC_37070, echA8; 3-hydroxyacyl-CoA dehydrogenase / enoyl-CoA hydratase / 3-hydroxybutyryl-CoA epimerase: fadB.
(19) (S)-3-Hydroxyoctanoyl-CoA <=> 3-Oxooctanoyl-CoA. (S)-3-Hydroxyoctanoyl-CoA + NAD+ <=> 3-Oxooctanoyl-CoA + NADH + H+ (R04745, EC 1.1.1.35). Catalysed by 3-hydroxyacyl-CoA dehydrogenase / enoyl-CoA hydratase / 3-hydroxybutyryl-CoA epimerase: fadB.
(20) 3-Oxooctanoyl-CoA <=> Hexanoyl-CoA + Acetyl-CoA. Hexanoyl-CoA + Acetyl-CoA <=> CoA + 3-Oxooctanoyl-CoA (R04747, EC 2.3.1.16). Catalysed by acetyl-CoA acyltransferase: MAIC_07560, MAIC_22710, ltp1_1, MAIC_38560, MAIC_43400, ltp1_2, MAIC_50650.
(21) Hexanoyl-CoA => trans-Hex-2-enoyl-CoA. Hexanoyl-CoA + FAD <=> trans-Hex-2-enoyl-CoA + FADH2 (R04751, EC 1.3.3.6, 1.3.8.7, 1.3.8.8). Catalysed by acyl-CoA oxidase: MAIC_35100; acyl-CoA dehydrogenase: MAIC_02580, MAIC_02730, MAIC_06300, fadE13, MAIC_14900, MAIC_15170, MAIC_22890, MAIC_37490, MAIC_38110, MAIC_38550, MAIC_38580, MAIC_44490, acd_3, MAIC_53330, MAIC_54550, fadE1; long-chain-acyl-CoA dehydrogenase: fadE20.
(22) trans-Hex-2-enoyl-CoA <=> (S)-Hydroxyhexanoyl-CoA. (S)-Hydroxyhexanoyl-CoA <=> trans-Hex-2-enoyl-CoA + H2O (R04749, EC 4.2.1.17). Catalysed by enoyl-CoA hydratase: echA17, MAIC_24270, MAIC_37070, echA8; 3-hydroxyacyl-CoA dehydrogenase / enoyl-CoA hydratase / 3-hydroxybutyryl-CoA epimerase: fadB.
(23) (S)-Hydroxyhexanoyl-CoA <=> 3-Oxohexanoyl-CoA. (S)-Hydroxyhexanoyl-CoA + NAD+ <=> 3-Oxohexanoyl-CoA + NADH + H+ (R04748, EC 1.1.1.35). Catalysed by 3-hydroxyacyl-CoA dehydrogenase / enoyl-CoA hydratase / 3-hydroxybutyryl-CoA epimerase: fadB.
(24) 3-Oxohexanoyl-CoA <=> Butanoyl-CoA + Acetyl-CoA. Acetyl-CoA + Butanoyl-CoA <=> CoA + 3-Oxohexanoyl-CoA (R01177, EC 2.3.1.16, 2.3.1.9). Catalysed by acetyl-CoA C-acetyltransferase: fadA6 (MAIC_05330), MAIC_05620, MAIC_05900, MAIC_07450, MAIC_07560, MAIC_07690, fadA (MAIC_08090), MAIC_09010, MAIC_09450, MAIC_12250, MAIC_29250, MAIC_38130, MAIC_38300, MAIC_39200, MAIC_41130, MAIC_44220, MAIC_52990; acetyl-CoA acyltransferase: MAIC_07560, MAIC_22710, ltp1_1, MAIC_38560, MAIC_43400, ltp1_2, MAIC_50650.
(25) Butanoyl-CoA <=> Crotonoyl-CoA. Butanoyl-CoA + FAD <=> FADH2 + Crotonoyl-CoA (R01175, EC 1.3.3.6, 1.3.8.7). Catalysed by acyl-CoA oxidase: MAIC_35100; acyl-CoA dehydrogenase: MAIC_02580, MAIC_02730, MAIC_06300, fadE13, MAIC_14900, MAIC_15170, MAIC_22890, MAIC_37490, MAIC_38110, MAIC_38550, MAIC_38580, MAIC_44490, acd_3, MAIC_53330, MAIC_54550, fadE1.
(26) Crotonoyl-CoA <=> (S)-3-Hydroxybutanoyl-CoA. (S)-3-Hydroxybutanoyl-CoA <=> Crotonoyl-CoA + H2O (R03026, EC 4.2.1.17). Catalysed by enoyl-CoA hydratase: echA17, MAIC_24270, MAIC_37070, echA8; 3-hydroxyacyl-CoA dehydrogenase / enoyl-CoA hydratase / 3-hydroxybutyryl-CoA epimerase: fadB.
(27) (S)-3-Hydroxybutanoyl-CoA <=> Acetoacetyl-CoA. (S)-3-Hydroxybutanoyl-CoA + NAD+ <=> Acetoacetyl-CoA + NADH + H+ (R01975, EC 1.1.1.35). Catalysed by 3-hydroxyacyl-CoA dehydrogenase / enoyl-CoA hydratase / 3-hydroxybutyryl-CoA epimerase: fadB.
(28) Acetoacetyl-CoA <=> Acetyl-CoA. 2 Acetyl-CoA <=> CoA + Acetoacetyl-CoA (R00238, EC 2.3.1.16, 2.3.1.9). Catalysed by acetyl-CoA C-acetyltransferase: fadA6, MAIC_05620, MAIC_05900, MAIC_07450, MAIC_07560, MAIC_07690, fadA, MAIC_09010, MAIC_09450, MAIC_12250, MAIC_29250, MAIC_38130, MAIC_38300, MAIC_39200, MAIC_41130, MAIC_44220, MAIC_52990; acetyl-CoA acyltransferase: MAIC_07560, MAIC_22710, ltp1_1, MAIC_38560, MAIC_43400, ltp1_2, MAIC_50650.

## Fatty acid biosynthesis, initiation (module M00082, complete in this genome)
(1) Acetyl-CoA => Malonyl-CoA. ATP + Acetyl-CoA + HCO3- <=> ADP + Orthophosphate + Malonyl-CoA (R00742, EC 6.4.1.2). Catalysed by acetyl-CoA carboxylase biotin carboxyl carrier protein: MAIC_13540; acetyl-CoA/propionyl-CoA/long-chain acyl-CoA carboxylase, biotin carboxylase, biotin carboxyl carrier protein: MAIC_12840; acetyl-CoA/propionyl-CoA carboxylase carboxyl transferase subunit: accD6 (MAIC_34230).
(2) Malonyl-CoA => Malonyl-[acyl-carrier protein]. Malonyl-CoA + Acyl-carrier protein <=> CoA + Malonyl-[acyl-carrier protein] (R01626, EC 2.3.1.39, 2.3.1.-). Catalysed by [acyl-carrier-protein] S-malonyltransferase: MAIC_12610, fabD (MAIC_34190), fabD2 (MAIC_46240); fatty acid synthase, bacteria type: MAIC_37410.
(3) From the substrate of step 1: Acetyl-CoA => Acetyl-[acyl-carrier protein]. Acetyl-CoA + Acyl-carrier protein <=> CoA + Acetyl-[acyl-carrier protein] (R01624, EC 2.3.1.-). Catalysed by fatty acid synthase, bacteria type: MAIC_37410.
(4) Acetyl-[acyl-carrier protein] + Malonyl-[acyl-carrier protein] => Acetoacetyl-[acp]. Reaction R04355 (MAIC_37410), as in step 1 of module M00083.
* Alternative to steps 3-4: Acetyl-CoA + Malonyl-[acyl-carrier protein] => Acetoacetyl-[acp]. Acetyl-CoA + Malonyl-[acyl-carrier protein] <=> Acetoacetyl-[acp] + CoA + CO2 (R10707, EC 2.3.1.180). Catalysed by 3-oxoacyl-[acyl-carrier-protein] synthase III: MAIC_14460, MAIC_21400, MAIC_21410.

## Further reactions
* (6Z,9Z,12Z,15Z,18Z,21Z)-Tetracosahexaenoyl-CoA => (2E,6Z,9Z,12Z,15Z,18Z,21Z)-Tetracosaheptaenoyl-CoA. (6Z,9Z,12Z,15Z,18Z,21Z)-Tetracosahexaenoyl-CoA + Oxygen <=> (2E,6Z,9Z,12Z,15Z,18Z,21Z)-Tetracosaheptaenoyl-CoA + Hydrogen peroxide (R07934, EC 1.3.3.6). Catalysed by acyl-CoA oxidase: MAIC_35100.
* (6Z,9Z,12Z,15Z,18Z)-Tetracosapentaenoyl-CoA => (2E,6Z,9Z,12Z,15Z,18Z)-Tetracosahexaenoyl-CoA. (6Z,9Z,12Z,15Z,18Z)-Tetracosapentaenoyl-CoA + Oxygen <=> (2E,6Z,9Z,12Z,15Z,18Z)-Tetracosahexaenoyl-CoA + Hydrogen peroxide (R07950, EC 1.3.3.6). Catalysed by acyl-CoA oxidase: MAIC_35100.
* Hexadecanoic acid => Palmitoyl-CoA. ATP + Hexadecanoic acid + CoA <=> AMP + Palmitoyl-CoA + Diphosphate (R01280, EC 6.2.1.3). Catalysed by long-chain-fatty-acid---CoA ligase: MAIC_08110, MAIC_21490, MAIC_33270, MAIC_38730.
* Hexadecanoyl-[acp] => 3-Oxostearoyl-[acp]. Hexadecanoyl-[acp] + Malonyl-[acyl-carrier protein] <=> 3-Oxostearoyl-[acp] + Acyl-carrier protein + CO2 (R07762, EC 2.3.1.-). Catalysed by fatty acid synthase, bacteria type: MAIC_37410.
* 3-Oxostearoyl-[acp] => (3R)-3-Hydroxyoctadecanoyl-[acyl-carrier protein]. 3-Oxostearoyl-[acp] + NADPH + H+ <=> (3R)-3-Hydroxyoctadecanoyl-[acyl-carrier protein] + NADP+ (R07763, EC 1.1.1.100, 2.3.1.-). Catalysed by 3-oxoacyl-[acyl-carrier protein] reductase: bdhA, MAIC_05310, fabG_3, MAIC_07580, MAIC_08570, MAIC_08610, MAIC_08700, MAIC_09970, MAIC_16860, MAIC_23530, MAIC_26720, MAIC_36860, MAIC_43800, fabG4, MAIC_55640, MAIC_55810; fatty acid synthase, bacteria type: MAIC_37410.
* (3R)-3-Hydroxyoctadecanoyl-[acyl-carrier protein] => (2E)-Octadecenoyl-[acp]. (3R)-3-Hydroxyoctadecanoyl-[acyl-carrier protein] <=> (2E)-Octadecenoyl-[acp] + H2O (R07764, EC 2.3.1.-). Catalysed by fatty acid synthase, bacteria type: MAIC_37410.
* (2E)-Octadecenoyl-[acp] => Octadecanoyl-[acyl-carrier protein]. (2E)-Octadecenoyl-[acp] + NADH + H+ <=> Octadecanoyl-[acyl-carrier protein] + NAD+ (R07765, EC 1.3.1.9, 2.3.1.-). Catalysed by enoyl-[acyl-carrier protein] reductase II: MAIC_19030; fatty acid synthase, bacteria type: MAIC_37410.
* Links Octadecanoyl-[acyl-carrier protein] and Oleoyl-[acyl-carrier protein]. Octadecanoyl-[acyl-carrier protein] + 2 Reduced ferredoxin + Oxygen + 2 H+ <=> Oleoyl-[acyl-carrier protein] + 2 Oxidized ferredoxin + 2 H2O (R03370, EC 1.14.19.2). Catalysed by acyl-[acyl-carrier protein] desaturase: MAIC_07310; acyl-[acyl-carrier protein] desaturase: MAIC_43990.
* Hexadecanoyl-[acp] => Palmitoyl-CoA. Hexadecanoyl-[acp] + CoA <=> Palmitoyl-CoA + Acyl-carrier protein (R10700, EC 2.3.1.-). Catalysed by fatty acid synthase, bacteria type: MAIC_37410.
* Links Stearoyl-CoA and Oleoyl-CoA. Stearoyl-CoA + NADPH + H+ + Oxygen <=> Oleoyl-CoA + NADP+ + 2 H2O (R12048, EC 1.14.19.-). Catalysed by NADPH-dependent stearoyl-CoA 9-desaturase: MAIC_13430, MAIC_47170, MAIC_55100; stearoyl-CoA 9-desaturase NADPH oxidoreductase: MAIC_13420, MAIC_55110.

## Modules complete in this genome
* beta-Oxidation, acyl-CoA synthesis (M00086)
* Fatty acid biosynthesis, initiation (M00082)
* Fatty acid biosynthesis, elongation (M00083)
* beta-Oxidation (M00087)

## Related pathways
* Citrate cycle (TCA cycle)
